De Novo Triacylglycerol Biosynthesis TG(a-21:0/i-18:0/i-14:0) (SMP0038580, PW039484)

Organism: Homo sapiens
Category: Metabolic

Description
A triglyceride (TG, triacylglycerol, TAG, or triacylglyceride) is an ester derived from glycerol and three fatty acids. Triglycerides are the main constituents of body fat in humans and other animals, as well as vegetable fat. They are also present in the blood to enable the bidirectional transference of adipose fat and blood glucose from the liver, and are a major component of human skin oils. (Wikipedia) De novo biosynthesis of triglycerides is also known as the phosphatidic acid pathway, and it is mainly associated with the liver and adipose tissue. All membrane-localized enzymes are coloured dark green in the image. First, dihydroxyacetone phosphate (or glycerone phosphate) from glycolysis is used by the cytosolic enzyme glycerol-3-phosphate dehydrogenase [NAD(+)] to synthesize sn-glycerol 3-phosphate. Second, the mitochondrial outer membrane enzyme glycerol-3-phosphate acyltransferase esterifies an acyl-group to the sn-1 position of sn-glycerol 3-phosphate to form 1-acyl-sn-glycerol 3-phosphate (lysophosphatidic acid or LPA). The next three steps are localized to the endoplasmic reticulum membrane. The enzyme 1-acyl-sn-glycerol-3-phosphate acyltransferase converts LPA into phosphatidic acid (1,2-diacyl-sn-glycerol 3-phosphate) by esterifying an acyl-group to the sn-2 position of the glycerol backbone. Next, magnesium-dependent phosphatidate phosphatase catalyzes the conversion of phosphatidic acid into diacylglycerol. Last, the enzyme diacylglycerol O-acyltransferase synthesizes triacylglycerol from diacylglycerol and a fatty acyl-CoA.

Proteins
Glycerol-3-phosphate acyltransferase 1, mitochondrial (GPAM, Q9HCL2); Glycerol-3-phosphate dehydrogenase [NAD(+)], cytoplasmic (GPD1, P21695); 1-acyl-sn-glycerol-3-phosphate acyltransferase alpha (AGPAT1, Q99943); Diacylglycerol O-acyltransferase 1 (DGAT1, O75907); Phosphatidate phosphatase LPIN1 (LPIN1, Q14693)

Metabolites
Anteisoheneicosanoyl-CoA; Coenzyme A; DG(a-21:0/i-18:0/0:0); Dihydroxyacetone phosphate; Glycerol 3-phosphate; Hydrogen Ion; Isooctadecanoyl-CoA; Isotetradecanoyl-CoA; LPA(a-21:0/0:0); NAD; NADH; PA(a-21:0/i-18:0); Phosphate; TG(a-21:0/i-18:0/i-14:0); Water

Reactions and transport
1. NADH + Dihydroxyacetone phosphate + Hydrogen Ion => NAD + Glycerol 3-phosphate; catalysed by Glycerol-3-phosphate dehydrogenase [NAD(+)], cytoplasmic (GPD1)
2. Anteisoheneicosanoyl-CoA + Glycerol 3-phosphate => Coenzyme A + LPA(a-21:0/0:0); catalysed by Glycerol-3-phosphate acyltransferase 1, mitochondrial (GPAM)
3. Isooctadecanoyl-CoA + LPA(a-21:0/0:0) => Coenzyme A + PA(a-21:0/i-18:0); catalysed by 1-acyl-sn-glycerol-3-phosphate acyltransferase alpha (AGPAT1)
4. PA(a-21:0/i-18:0) + Water => DG(a-21:0/i-18:0/0:0) + Phosphate; catalysed by Phosphatidate phosphatase LPIN1 (LPIN1)
5. DG(a-21:0/i-18:0/0:0) + Isotetradecanoyl-CoA => Coenzyme A + TG(a-21:0/i-18:0/i-14:0); catalysed by Diacylglycerol O-acyltransferase 1 (DGAT1)

Linked pathways
Glycolysis via Dihydroxyacetone phosphate

References
PMID 18238778, PMID 21873652, PMID 16214399, PMID 8944226, PMID 24549054, PMID 7772607, PMID 14702039, PMID 17974005